One subsystem of AGORA2 Streptococcus agalactiae GB00115, a genome-scale metabolic model of Streptococcus agalactiae GB00115, version 2.01: 4 reactions and 1 gene.

- CMP-N-acetyl-beta-neuraminate(2-) + ganglioside GM1 <=> CMP + GD1b + H+ in the cytosol. GD1b synthase, encoded by SAG0312_RS116025.
- N-Acetyl-D-galactosaminyl-1,4-beta-N-acetylneuraminyl-2,3-alpha-D- galactosyl-1,4-beta-D-glucosylceramide + CMP-N-acetyl-beta-neuraminate(2-) <=> CMP + GD2 + H+ in the cytosol. GD2 synthase, encoded by SAG0312_RS116025.
- CMP-N-acetyl-beta-neuraminate(2-) + GT1a <=> CMP + GQ1 + H+ in the cytosol. GQ1 synthase, encoded by SAG0312_RS116025.
- CMP-N-acetyl-beta-neuraminate(2-) + N-acetylneuraminosyl-D-galactosyl-N-acetyl-D-galactosaminyl-(N-acetylneuraminosyl)-D-galactosyl-D-glucosylceramide dianion <=> CMP + GT1b + H+ in the cytosol. GT1b synthase, encoded by SAG0312_RS116025.

Subsystem: O-glycan degradation